EMBL GEMs Clostridium pasteurianum DSM 525 ATCC 6013: Tyrosine, Tryptophan, and Phenylalanine Metabolism
Organism: Clostridium pasteurianum DSM 525 ATCC 6013
20 reactions and 29 genes.
The model file names no subsystems; reactions are grouped by the subsystem or pathway that their identifiers have in BiGG, VMH, KEGG or MetaCyc, so a group may be only a fragment of its pathway.

1. 3-deoxy-D-arabino-heptulosonate 7-phosphate synthetase, EC 2.5.1.54
   D-Erythrose 4-phosphate + H2O + Phosphoenolpyruvate => 2-Dehydro-3-deoxy-D-arabino-heptonate 7-phosphate + Phosphate  (cytosol)
   Genes: aroF [WP_003447734_1]

2. 3-dehydroquinate synthase, EC 4.2.3.4
   2-Dehydro-3-deoxy-D-arabino-heptonate 7-phosphate => 3-Dehydroquinate + Phosphate  (cytosol)
   Genes: aroB [WP_003447732_1]

3. 3-dehydroquinate dehydratase, irreversible, EC 4.2.1.10
   3-Dehydroquinate => 3-Dehydroshikimate + H2O  (cytosol)
   Genes: aroQ [WP_003447726_1]

4. Shikimate dehydrogenase, EC 1.1.1.282
   3-Dehydroshikimate + H+ + NADPH <=> NADP+ + Shikimate  (cytosol)
   Genes: aroE [WP_003447728_1]

5. Shikimate kinase, EC 2.7.1.71
   ATP + Shikimate => ADP + H+ + Shikimate 5-phosphate  (cytosol)
   Genes: AQ983_RS18660 [WP_003447727_1]

6. 3-phosphoshikimate 1-carboxyvinyltransferase, EC 2.5.1.19
   Phosphoenolpyruvate + Shikimate 5-phosphate <=> 5-O-(1-Carboxyvinyl)-3-phosphoshikimate + Phosphate  (cytosol)
   Genes: aroA [WP_003447731_1]

7. Chorismate synthase, EC 4.2.3.5
   5-O-(1-Carboxyvinyl)-3-phosphoshikimate => Chorismate + Phosphate  (cytosol)
   Genes: aroC [WP_003447730_1]

8. Anthranilate synthase, EC 4.1.3.27
   Chorismate + L-Glutamine => Anthranilate + L-Glutamate + H+ + Pyruvate  (cytosol)
   Genes: AQ983_RS05125 [WP_003444611_1] or (AQ983_RS06845 [WP_003447907_1] and trpE [WP_003447909_1])

9. Anthranilate phosphoribosyltransferase, EC 2.4.2.18
   Anthranilate + 5-Phospho-alpha-D-ribose 1-diphosphate => Diphosphate + N-(5-Phospho-D-ribosyl)anthranilate  (cytosol)
   Genes: trpD [WP_003447906_1]

10. Phosphoribosylanthranilate isomerase (irreversible), EC 5.3.1.24
   N-(5-Phospho-D-ribosyl)anthranilate => 1-(2-Carboxyphenylamino)-1-deoxy-D-ribulose 5-phosphate  (cytosol)
   Genes: AQ983_RS06860 [WP_003447902_1]

11. Indole-3-glycerol-phosphate synthase, EC 4.1.1.48
   1-(2-Carboxyphenylamino)-1-deoxy-D-ribulose 5-phosphate + H+ => C'-(3-Indolyl)-glycerol 3-phosphate + CO2 + H2O  (cytosol)
   Genes: trpC [WP_003447903_1]

12. Tryptophan synthase (indoleglycerol phosphate), EC 4.2.1.20
   C'-(3-Indolyl)-glycerol 3-phosphate + L-Serine => Glyceraldehyde 3-phosphate + H2O + L-Tryptophan  (cytosol)
   Genes: trpA [WP_003447897_1] and trpB [WP_003447899_1]

13. Tryptophan synthase (indoleglycerol phosphate), EC 4.2.1.20
   C'-(3-Indolyl)-glycerol 3-phosphate => Glyceraldehyde 3-phosphate + Indole  (cytosol)
   Genes: trpA [WP_003447897_1]

14. Tryptophan synthase (indole), EC 4.2.1.20
   Indole + L-Serine => H2O + L-Tryptophan  (cytosol)
   Genes: trpB [WP_003447899_1]

15. Phenylalanine transaminase, EC 2.6.1.9
   2-Oxoglutarate + L-Phenylalanine <=> L-Glutamate + Phenylpyruvate  (cytosol)
   Genes: AQ983_RS01740 [WP_003440968_1] or AQ983_RS09825 [WP_003442291_1] or AQ983_RS14395 [WP_003443318_1] or pdxR [WP_003443765_1] or pdxR [WP_003444904_1] or AQ983_RS19160 [WP_003445155_1] or AQ983_RS19120 [WP_003445170_1] or hisC [WP_003446475_1] or AQ983_RS16085 [WP_003446870_1] or AQ983_RS03820 [WP_003446912_1]

16. Tyrosine transaminase, EC 2.6.1.1, 2.6.1.5, 2.6.1.57
   2-Oxoglutarate + L-Tyrosine <=> 3-(4-Hydroxyphenyl)pyruvate + L-Glutamate  (cytosol)
   Genes: AQ983_RS09825 [WP_003442291_1] or AQ983_RS14395 [WP_003443318_1] or pdxR [WP_003443765_1] or pdxR [WP_003444904_1] or AQ983_RS19120 [WP_003445170_1] or hisC [WP_003446475_1] or AQ983_RS16085 [WP_003446870_1] or AQ983_RS03820 [WP_003446912_1]

17. Chorismate mutase, EC 5.4.99.5
   Chorismate => Prephenate  (cytosol)
   Genes: pheA [WP_003447729_1] or aroF [WP_003447734_1] or AQ983_RS06820 [WP_003447917_1]

18. Prephenate dehydrogenase, EC 1.3.1.12
   NAD+ + Prephenate => 3-(4-Hydroxyphenyl)pyruvate + CO2 + NADH  (cytosol)
   Genes: AQ983_RS18690 [WP_003447733_1]

19. Prephenate dehydratase, EC 4.2.1.91
   H+ + Prephenate => CO2 + H2O + Phenylpyruvate  (cytosol)
   Genes: AQ983_RS15725 [WP_003446732_1] or pheA [WP_003447729_1]

20. Indole 3 pyruvate decarboxylase, EC 4.1.1.74
   H+ + Indolepyruvate <=> CO2 + Indole 3 acetaldehyde  (cytosol)
   Genes: AQ983_RS02140 [WP_004455113_1]